# Mismatch repair - Vibrio parahaemolyticus O1:K33 CDC_K4557
KEGG pathway vpk03430
Organism: Vibrio parahaemolyticus O1:K33 CDC_K4557 (Prokaryotes > Bacteria > other Gammaproteobacteria > Vibrio)
Derived from the reference map by orthology, which does not show that the pathway is active here.
Only part of this genome's gene assignments is listed here.
Class: Genetic Information Processing > Replication and repair

Genes
* sbcB (M636_15300): exonuclease I [K01141; EC 3.1.11.1]
* ligA (M636_17760): NAD-dependent DNA ligase LigA [K01972; EC 6.5.1.2]
* dnaE (M636_10410): DNA polymerase III subunit alpha [K02337; EC 2.7.7.7]
* M636_21785: DNA polymerase III subunit beta [K02338; EC 2.7.7.7]
* M636_08575: DNA polymerase III subunit chi [K02339; EC 2.7.7.7]
* M636_18215: DNA polymerase III subunit delta [K02340; EC 2.7.7.7]
* M636_11590: DNA polymerase III subunit delta' [K02341; EC 2.7.7.7]
* M636_03420: DNA polymerase III subunit alpha [K02342; EC 2.7.7.7]
* M636_07850: DNA polymerase III subunit epsilon [K02342; EC 2.7.7.7]
* M636_10465: DNA polymerase III subunit epsilon [K02342; EC 2.7.7.7]
* M636_12315: DNA polymerase III subunit epsilon [K02342; EC 2.7.7.7]
* M636_13450: DNA polymerase III subunit epsilon [K02342; EC 2.7.7.7]
* M636_23050: DNA polymerase III subunit epsilon [K02342; EC 2.7.7.7]
* M636_11025: DNA polymerase III subunit gamma/tau [K02343; EC 2.7.7.7]
* M636_09740: DNA polymerase III subunit psi [K02344; EC 2.7.7.7]
* M636_18750: exodeoxyribonuclease VII large subunit [K03601; EC 3.1.11.6]
* M636_18400: exodeoxyribonuclease VII small subunit [K03602; EC 3.1.11.6]
* uvrD (M636_22200): DNA-dependent helicase [K03657; EC 5.6.2.4]
* M636_23755: DNA adenine methylase [K06223; EC 2.1.1.72]
